Lactobacillus brevis strain SRCM101106 (Tjmoutinho/Lactobacillus): Arginine and proline metabolism
Organism: Levilactobacillus brevis
12 reactions and 10 genes.
The model file names no subsystems; reactions are grouped by the subsystem or pathway that their identifiers have in BiGG, VMH, KEGG or MetaCyc, so a group may be only a fragment of its pathway.

reaction | equation | compartment | EC | gene rule | PMID
L-glutamate 5-semialdehyde dehydratase (spontaneous) | L-Glutamate5-semialdehyde -> H2O + H+ + 1-Pyrroline-5-carboxylate | cytosol | - | - | -
L-Proline:NADP+ 5-oxidoreductase | NADP + L-Proline <-> NADPH + 2 H+ + 1-Pyrroline-5-carboxylate | cytosol | 1.5.1.2 | 1580_._127_._peg_._462 | -
L-Proline:NAD+ 5-oxidoreductase | NAD + L-Proline <-> NADH + 2 H+ + 1-Pyrroline-5-carboxylate | cytosol | 1.5.1.2 | 1580_._127_._peg_._462 | -
L-Arginine iminohydrolase | H2O + L-Arginine -> NH3 + Citrulline | cytosol | 3.5.3.6 | (1580_._127_._peg_._2064 or 1580_._127_._peg_._645) or (1580_._127_._peg_._2064 or 1580_._127_._peg_._645) | -
carbamoyl-phosphate:N2-acetyl-L-ornithine carbamoyltransferase | Carbamoylphosphate + N-Acetylornithine -> Phosphate + H+ + N-Acetyl-L-citrulline | cytosol | 2.1.3.9 | 1580_._127_._peg_._1455 | -
4-Aminobutyraldehyde:NAD+ oxidoreductase | H2O + NADP + 4-Aminobutanal -> NADPH + 2 H+ + GABA | cytosol | 1.2.1.3 | 1580_._127_._peg_._2352 | -
4-Guanidinobutanoate amidinohydrolase | H2O + 4-Guanidinobutanoate <-> Urea + GABA | cytosol | 3.5.3.7 | 1580_._127_._peg_._1965 | -
L-Arginine:4-aminobutanoate amidinotransferase | L-Arginine + GABA <-> Ornithine + 4-Guanidinobutanoate | cytosol | 2.1.4.1 | 1580_._127_._peg_._1305 | -
Carbamoyl-phosphate:L-ornithine carbamoyltransferase | Ornithine + Carbamoylphosphate -> Phosphate + H+ + Citrulline | cytosol | 2.1.3.3 | 1580_._127_._peg_._2063 | -
4-aminobutanal:NAD+ 1-oxidoreductase | H2O + NAD + 4-Aminobutanal -> NADH + 2 H+ + GABA | cytosol | 1.2.1.-, 1.2.1.19, 1.2.1.3 | 1580_._127_._peg_._2352 | -
N2-succinyl-L-arginine iminohydrolase (decarboxylating) | 2 H2O + 2 H+ + N2-Succinyl-L-arginine -> CO2 + 2 NH3 + N2-Succinyl-L-ornithine | cytosol | 2.6.1.69, 3.5.3.23 | 1580_._127_._peg_._2064 or 1580_._127_._peg_._645 | -
Agmatine iminohydrolase | H2O + Agmatine -> NH3 + N-Carbamoylputrescine | cytosol | 3.5.3.12 | 1580_._127_._peg_._110 or 1580_._127_._peg_._112 | -

Genes: 1580_._127_._peg_._2064, 1580_._127_._peg_._645, 1580_._127_._peg_._1965, 1580_._127_._peg_._462, 1580_._127_._peg_._1455, 1580_._127_._peg_._1305, 1580_._127_._peg_._2352, 1580_._127_._peg_._110, 1580_._127_._peg_._112, 1580_._127_._peg_._2063